Selenocompound metabolism - Wolbachia endosymbiont of Drosophila pseudotakahashii
KEGG pathway wev00450
Organism: Wolbachia endosymbiont of Drosophila pseudotakahashii (Prokaryotes > Bacteria > Alphaproteobacteria > Wolbachia)
Projected from a reference pathway through KEGG orthologs, so not all of it need apply to this organism.
Class: Metabolism > Metabolism of other amino acids

[Reactions]
L-Selenocystathionine => Selenohomocysteine. L-Selenocystathionine + H2O <=> Selenohomocysteine + Ammonia + Pyruvate (R04941, EC 4.4.1.13). Catalysed by cysteine-S-conjugate beta-lyase: metC (ONI09_00385).
L-Selenomethionine => Selenomethionyl-tRNA(Met). ATP + L-Selenomethionine + tRNA(Met) <=> AMP + Diphosphate + Selenomethionyl-tRNA(Met) (R04773, EC 6.1.1.10). Catalysed by methionyl-tRNA synthetase: metG (ONI09_04375).
Selenite => Hydrogen selenide. Hydrogen selenide + 3 NADP+ + 3 H2O <=> Selenite + 3 NADPH + 5 H+ (R03596, EC 1.8.1.9). Catalysed by thioredoxin reductase (NADPH): ONI09_00750, trxB (ONI09_02455).
Methylselenic acid => Methaneselenol. 2 NADPH + 2 H+ + Methylselenic acid <=> 2 NADP+ + 2 H2O + Methaneselenol (R09372, EC 1.8.1.9). Catalysed by thioredoxin reductase (NADPH): ONI09_00750, trxB.
